A KEGG organism pathway
Organism: Pseudarthrobacter sp. Fe7 (Prokaryotes > Bacteria > Actinomycetota > Pseudarthrobacter)
The steps and any description are KEGG's general ones. This genome's genes are matched to them by orthology.
Only part of this genome's gene assignments is listed here.

[Reaction sequence 1 (genes listed for only part of it)]
Step 1: D-Galactose <=> alpha-D-Galactose (R10619, EC 5.1.3.3). Catalysed by aldose 1-epimerase: NG819_08960.
Step 2: alpha-D-Galactose => alpha-D-Galactose 1-phosphate. ATP + alpha-D-Galactose <=> ADP + alpha-D-Galactose 1-phosphate (R01092, EC 2.7.1.6). Catalysed by galactokinase: galK (NG819_18900).
Step 3: alpha-D-Galactose 1-phosphate + UDP-glucose <=> UDP-alpha-D-galactose + D-Glucose 1-phosphate. Reaction R00955.
Step 4: UDP-alpha-D-galactose <=> UDP-glucose. Reaction R00291.

[Further reactions]
D-Tagatose 6-phosphate <=> D-Tagatose 1,6-bisphosphate. D-Tagatose 6-phosphate + ATP <=> D-Tagatose 1,6-bisphosphate + ADP (R03236, EC 2.7.1.11). Catalysed by ATP-dependent phosphofructokinase / diphosphate-dependent phosphofructokinase: NG819_09295, NG819_11020.
D-Glucose 1-phosphate <=> UDP-glucose. UTP + D-Glucose 1-phosphate <=> Diphosphate + UDP-glucose (R00289, EC 2.7.7.9). Catalysed by UTP--glucose-1-phosphate uridylyltransferase: galU (NG819_07790), galU (NG819_10035).

The pathway described above: Galactose metabolism - Pseudarthrobacter sp. Fe7
KEGG pathway psfe00052
Class: Metabolism > Carbohydrate metabolism
